Metabolic pathways - Asticcacaulis sp. DW145 (part 1 of 6)
KEGG pathway astd01100
Organism: Asticcacaulis sp. DW145 (Prokaryotes > Bacteria > Alphaproteobacteria > Asticcacaulis)
Projected from a reference pathway through KEGG orthologs, so not all of it need apply to this organism.
Only part of this genome's gene assignments is listed here.
Class: Pathway map

Fatty acid biosynthesis, elongation (module M00083, complete in this genome):
(1) Acetyl-[acyl-carrier protein] + Malonyl-[acyl-carrier protein] <=> Acetoacetyl-[acp]. Acetyl-[acyl-carrier protein] + Malonyl-[acyl-carrier protein] <=> Acetoacetyl-[acp] + CO2 + Acyl-carrier protein (R04355, EC 2.3.1.179, 2.3.1.41). Catalysed by 3-oxoacyl-[acyl-carrier-protein] synthase I: fabB (ATDW_05810); 3-oxoacyl-[acyl-carrier-protein] synthase II: fabF (ATDW_27880).
(2) Acetoacetyl-[acp] <=> (3R)-3-Hydroxybutanoyl-[acyl-carrier protein]. (3R)-3-Hydroxybutanoyl-[acyl-carrier protein] + NADP+ <=> Acetoacetyl-[acp] + NADPH + H+ (R04533, EC 1.1.1.100). Catalysed by 3-oxoacyl-[acyl-carrier protein] reductase: ATDW_17600, fabG (ATDW_27860).
(3) (3R)-3-Hydroxybutanoyl-[acyl-carrier protein] <=> But-2-enoyl-[acyl-carrier protein]. (3R)-3-Hydroxybutanoyl-[acyl-carrier protein] <=> But-2-enoyl-[acyl-carrier protein] + H2O (R04428, EC 4.2.1.59). Catalysed by 3-hydroxyacyl-[acyl-carrier protein] dehydratase / trans-2-decenoyl-[acyl-carrier protein] isomerase: fabA (ATDW_05800); 3-hydroxyacyl-[acyl-carrier-protein] dehydratase: fabZ (ATDW_28510).
(4) But-2-enoyl-[acyl-carrier protein] <=> Butyryl-[acp]. Butyryl-[acp] + NAD+ <=> But-2-enoyl-[acyl-carrier protein] + NADH + H+ (R04429, EC 1.3.1.9). Catalysed by enoyl-[acyl-carrier protein] reductase I: ATDW_05820. Alternatively: Butyryl-[acp] + NADP+ <=> But-2-enoyl-[acyl-carrier protein] + NADPH + H+ (R04430, EC 1.3.1.10). Catalysed by enoyl-[acyl-carrier protein] reductase I: ATDW_05820.
(5) Butyryl-[acp] + Malonyl-[acyl-carrier protein] <=> 3-Oxohexanoyl-[acp]. Butyryl-[acp] + Malonyl-[acyl-carrier protein] <=> 3-Oxohexanoyl-[acp] + CO2 + Acyl-carrier protein (R04952, EC 2.3.1.179, 2.3.1.41). Catalysed by 3-oxoacyl-[acyl-carrier-protein] synthase I: fabB; 3-oxoacyl-[acyl-carrier-protein] synthase II: fabF.
(6) 3-Oxohexanoyl-[acp] <=> (3R)-3-Hydroxyhexanoyl-[acyl-carrier protein]. (3R)-3-Hydroxyhexanoyl-[acyl-carrier protein] + NADP+ <=> 3-Oxohexanoyl-[acp] + NADPH + H+ (R04953, EC 1.1.1.100). Catalysed by 3-oxoacyl-[acyl-carrier protein] reductase: ATDW_17600, fabG.
(7) (3R)-3-Hydroxyhexanoyl-[acyl-carrier protein] <=> trans-Hex-2-enoyl-[acp]. (3R)-3-Hydroxyhexanoyl-[acyl-carrier protein] <=> trans-Hex-2-enoyl-[acp] + H2O (R04954, EC 4.2.1.59). Catalysed by 3-hydroxyacyl-[acyl-carrier protein] dehydratase / trans-2-decenoyl-[acyl-carrier protein] isomerase: fabA; 3-hydroxyacyl-[acyl-carrier-protein] dehydratase: fabZ.
(8) trans-Hex-2-enoyl-[acp] <=> Hexanoyl-[acp]. Hexanoyl-[acp] + NAD+ <=> trans-Hex-2-enoyl-[acp] + NADH + H+ (R04955, EC 1.3.1.9). Catalysed by enoyl-[acyl-carrier protein] reductase I: ATDW_05820. Alternatively: Hexanoyl-[acp] + NADP+ <=> trans-Hex-2-enoyl-[acp] + NADPH + H+ (R04956, EC 1.3.1.10). Catalysed by enoyl-[acyl-carrier protein] reductase I: ATDW_05820.
(9) Hexanoyl-[acp] + Malonyl-[acyl-carrier protein] <=> 3-Oxooctanoyl-[acp]. Hexanoyl-[acp] + Malonyl-[acyl-carrier protein] <=> 3-Oxooctanoyl-[acp] + CO2 + Acyl-carrier protein (R04957, EC 2.3.1.179, 2.3.1.41). Catalysed by 3-oxoacyl-[acyl-carrier-protein] synthase I: fabB; 3-oxoacyl-[acyl-carrier-protein] synthase II: fabF.
(10) 3-Oxooctanoyl-[acp] <=> (3R)-3-Hydroxyoctanoyl-[acyl-carrier protein]. (3R)-3-Hydroxyoctanoyl-[acyl-carrier protein] + NADP+ <=> 3-Oxooctanoyl-[acp] + NADPH + H+ (R04536, EC 1.1.1.100). Catalysed by 3-oxoacyl-[acyl-carrier protein] reductase: ATDW_17600, fabG.
(11) (3R)-3-Hydroxyoctanoyl-[acyl-carrier protein] <=> trans-Oct-2-enoyl-[acp]. (3R)-3-Hydroxyoctanoyl-[acyl-carrier protein] <=> trans-Oct-2-enoyl-[acp] + H2O (R04537, EC 4.2.1.59). Catalysed by 3-hydroxyacyl-[acyl-carrier protein] dehydratase / trans-2-decenoyl-[acyl-carrier protein] isomerase: fabA; 3-hydroxyacyl-[acyl-carrier-protein] dehydratase: fabZ.
(12) trans-Oct-2-enoyl-[acp] <=> Octanoyl-[acp]. Octanoyl-[acp] + NAD+ <=> trans-Oct-2-enoyl-[acp] + NADH + H+ (R04958, EC 1.3.1.9). Catalysed by enoyl-[acyl-carrier protein] reductase I: ATDW_05820. Alternatively: Octanoyl-[acp] + NADP+ <=> trans-Oct-2-enoyl-[acp] + NADPH + H+ (R04959, EC 1.3.1.10). Catalysed by enoyl-[acyl-carrier protein] reductase I: ATDW_05820.
(13) Octanoyl-[acp] + Malonyl-[acyl-carrier protein] <=> 3-Oxodecanoyl-[acp]. Octanoyl-[acp] + Malonyl-[acyl-carrier protein] <=> 3-Oxodecanoyl-[acp] + CO2 + Acyl-carrier protein (R04960, EC 2.3.1.179, 2.3.1.41). Catalysed by 3-oxoacyl-[acyl-carrier-protein] synthase I: fabB; 3-oxoacyl-[acyl-carrier-protein] synthase II: fabF.
(14) 3-Oxodecanoyl-[acp] <=> (3R)-3-Hydroxydecanoyl-[acyl-carrier protein]. (3R)-3-Hydroxydecanoyl-[acyl-carrier protein] + NADP+ <=> 3-Oxodecanoyl-[acp] + NADPH (R04534, EC 1.1.1.100). Catalysed by 3-oxoacyl-[acyl-carrier protein] reductase: ATDW_17600, fabG.
(15) (3R)-3-Hydroxydecanoyl-[acyl-carrier protein] <=> trans-Dec-2-enoyl-[acp]. (3R)-3-Hydroxydecanoyl-[acyl-carrier protein] <=> trans-Dec-2-enoyl-[acp] + H2O (R04535, EC 4.2.1.59). Catalysed by 3-hydroxyacyl-[acyl-carrier protein] dehydratase / trans-2-decenoyl-[acyl-carrier protein] isomerase: fabA; 3-hydroxyacyl-[acyl-carrier-protein] dehydratase: fabZ.
(16) trans-Dec-2-enoyl-[acp] <=> Decanoyl-[acp]. Decanoyl-[acp] + NAD+ <=> trans-Dec-2-enoyl-[acp] + NADH + H+ (R04961, EC 1.3.1.9). Catalysed by enoyl-[acyl-carrier protein] reductase I: ATDW_05820. Alternatively: Decanoyl-[acp] + NADP+ <=> trans-Dec-2-enoyl-[acp] + NADPH + H+ (R04962, EC 1.3.1.10). Catalysed by enoyl-[acyl-carrier protein] reductase I: ATDW_05820.
(17) Decanoyl-[acp] + Malonyl-[acyl-carrier protein] <=> 3-Oxododecanoyl-[acp]. Decanoyl-[acp] + Malonyl-[acyl-carrier protein] <=> 3-Oxododecanoyl-[acp] + CO2 + Acyl-carrier protein (R04963, EC 2.3.1.179, 2.3.1.41). Catalysed by 3-oxoacyl-[acyl-carrier-protein] synthase I: fabB; 3-oxoacyl-[acyl-carrier-protein] synthase II: fabF.
(18) 3-Oxododecanoyl-[acp] <=> (3R)-3-Hydroxydodecanoyl-[acyl-carrier protein]. (3R)-3-Hydroxydodecanoyl-[acyl-carrier protein] + NADP+ <=> 3-Oxododecanoyl-[acp] + NADPH + H+ (R04964, EC 1.1.1.100). Catalysed by 3-oxoacyl-[acyl-carrier protein] reductase: ATDW_17600, fabG.
(19) (3R)-3-Hydroxydodecanoyl-[acyl-carrier protein] <=> trans-Dodec-2-enoyl-[acp]. (3R)-3-Hydroxydodecanoyl-[acyl-carrier protein] <=> trans-Dodec-2-enoyl-[acp] + H2O (R04965, EC 4.2.1.59). Catalysed by 3-hydroxyacyl-[acyl-carrier protein] dehydratase / trans-2-decenoyl-[acyl-carrier protein] isomerase: fabA; 3-hydroxyacyl-[acyl-carrier-protein] dehydratase: fabZ.
(20) trans-Dodec-2-enoyl-[acp] <=> Dodecanoyl-[acyl-carrier protein]. Dodecanoyl-[acyl-carrier protein] + NAD+ <=> trans-Dodec-2-enoyl-[acp] + NADH + H+ (R04724, EC 1.3.1.9). Catalysed by enoyl-[acyl-carrier protein] reductase I: ATDW_05820. Alternatively: Dodecanoyl-[acyl-carrier protein] + NADP+ <=> trans-Dodec-2-enoyl-[acp] + NADPH + H+ (R04725, EC 1.3.1.10). Catalysed by enoyl-[acyl-carrier protein] reductase I: ATDW_05820.
(21) Dodecanoyl-[acyl-carrier protein] + Malonyl-[acyl-carrier protein] <=> 3-Oxotetradecanoyl-[acp]. Dodecanoyl-[acyl-carrier protein] + Malonyl-[acyl-carrier protein] <=> 3-Oxotetradecanoyl-[acp] + CO2 + Acyl-carrier protein (R04726, EC 2.3.1.179, 2.3.1.41). Catalysed by 3-oxoacyl-[acyl-carrier-protein] synthase I: fabB; 3-oxoacyl-[acyl-carrier-protein] synthase II: fabF.
(22) 3-Oxotetradecanoyl-[acp] <=> (3R)-3-Hydroxytetradecanoyl-[acyl-carrier protein]. (3R)-3-Hydroxytetradecanoyl-[acyl-carrier protein] + NADP+ <=> 3-Oxotetradecanoyl-[acp] + NADPH + H+ (R04566, EC 1.1.1.100). Catalysed by 3-oxoacyl-[acyl-carrier protein] reductase: ATDW_17600, fabG.
(23) (3R)-3-Hydroxytetradecanoyl-[acyl-carrier protein] <=> trans-Tetradec-2-enoyl-[acp]. (3R)-3-Hydroxytetradecanoyl-[acyl-carrier protein] <=> trans-Tetradec-2-enoyl-[acp] + H2O (R04568, EC 4.2.1.59). Catalysed by 3-hydroxyacyl-[acyl-carrier protein] dehydratase / trans-2-decenoyl-[acyl-carrier protein] isomerase: fabA; 3-hydroxyacyl-[acyl-carrier-protein] dehydratase: fabZ.
(24) trans-Tetradec-2-enoyl-[acp] <=> Tetradecanoyl-[acp]. Tetradecanoyl-[acp] + NAD+ <=> trans-Tetradec-2-enoyl-[acp] + NADH + H+ (R04966, EC 1.3.1.9). Catalysed by enoyl-[acyl-carrier protein] reductase I: ATDW_05820. Alternatively: Tetradecanoyl-[acp] + NADP+ <=> trans-Tetradec-2-enoyl-[acp] + NADPH + H+ (R04967, EC 1.3.1.10). Catalysed by enoyl-[acyl-carrier protein] reductase I: ATDW_05820.
(25) Tetradecanoyl-[acp] + Malonyl-[acyl-carrier protein] <=> 3-Oxohexadecanoyl-[acp]. Tetradecanoyl-[acp] + Malonyl-[acyl-carrier protein] <=> 3-Oxohexadecanoyl-[acp] + CO2 + Acyl-carrier protein (R04968, EC 2.3.1.179, 2.3.1.41). Catalysed by 3-oxoacyl-[acyl-carrier-protein] synthase I: fabB; 3-oxoacyl-[acyl-carrier-protein] synthase II: fabF.
(26) 3-Oxohexadecanoyl-[acp] <=> (3R)-3-Hydroxypalmitoyl-[acyl-carrier protein]. (3R)-3-Hydroxypalmitoyl-[acyl-carrier protein] + NADP+ <=> 3-Oxohexadecanoyl-[acp] + NADPH + H+ (R04543, EC 1.1.1.100). Catalysed by 3-oxoacyl-[acyl-carrier protein] reductase: ATDW_17600, fabG.
(27) (3R)-3-Hydroxypalmitoyl-[acyl-carrier protein] <=> trans-Hexadec-2-enoyl-[acp]. (3R)-3-Hydroxypalmitoyl-[acyl-carrier protein] <=> trans-Hexadec-2-enoyl-[acp] + H2O (R04544, EC 4.2.1.59). Catalysed by 3-hydroxyacyl-[acyl-carrier protein] dehydratase / trans-2-decenoyl-[acyl-carrier protein] isomerase: fabA; 3-hydroxyacyl-[acyl-carrier-protein] dehydratase: fabZ.
(28) trans-Hexadec-2-enoyl-[acp] <=> Hexadecanoyl-[acp]. Hexadecanoyl-[acp] + NAD+ <=> trans-Hexadec-2-enoyl-[acp] + NADH + H+ (R04969, EC 1.3.1.9). Catalysed by enoyl-[acyl-carrier protein] reductase I: ATDW_05820. Alternatively: Hexadecanoyl-[acp] + NADP+ <=> trans-Hexadec-2-enoyl-[acp] + NADPH + H+ (R04970, EC 1.3.1.10). Catalysed by enoyl-[acyl-carrier protein] reductase I: ATDW_05820.

Citrate cycle (TCA cycle, Krebs cycle) (module M00009, complete in this genome):
(1) Acetyl-CoA + Oxaloacetate <=> Citrate. Citrate + CoA <=> Acetyl-CoA + H2O + Oxaloacetate (R00351, EC 2.3.3.1, 2.3.3.5). Catalysed by citrate synthase: ATDW_19490, gltA (ATDW_28560); 2-methylcitrate synthase: prpC (ATDW_08190).
(2) Citrate <=> Isocitrate. Citrate <=> cis-Aconitate + H2O (R01325, EC 4.2.1.3). Catalysed by aconitate hydratase 2 / 2-methylisocitrate dehydratase: acnB (ATDW_03150); aconitate hydratase A / 2-methylisocitrate dehydratase: acnA (ATDW_03180). Then: Isocitrate <=> cis-Aconitate + H2O (R01900, EC 4.2.1.3). Catalysed by aconitate hydratase 2 / 2-methylisocitrate dehydratase: acnB; aconitate hydratase A / 2-methylisocitrate dehydratase: acnA. Alternatively: Citrate <=> Isocitrate (R01324, EC 4.2.1.3). Catalysed by aconitate hydratase 2 / 2-methylisocitrate dehydratase: acnB; aconitate hydratase A / 2-methylisocitrate dehydratase: acnA.
(3) Isocitrate <=> 2-Oxoglutarate. Isocitrate + NADP+ <=> Oxalosuccinate + NADPH + H+ (R01899, EC 1.1.1.42). Catalysed by isocitrate dehydrogenase: ATDW_24730. Then: Oxalosuccinate <=> 2-Oxoglutarate + CO2 (R00268, EC 1.1.1.42). Catalysed by isocitrate dehydrogenase: ATDW_24730. Alternatively: Isocitrate + NADP+ <=> 2-Oxoglutarate + CO2 + NADPH + H+ (R00267, EC 1.1.1.42). Catalysed by isocitrate dehydrogenase: ATDW_24730.
(4) 2-Oxoglutarate + Enzyme N6-(lipoyl)lysine => [Dihydrolipoyllysine-residue succinyltransferase] S-succinyldihydrolipoyllysine. 2-Oxoglutarate + Thiamin diphosphate <=> 3-Carboxy-1-hydroxypropyl-ThPP + CO2 (R00621, EC 1.2.4.2). Catalysed by 2-oxoglutarate dehydrogenase E1 component: ATDW_02210. Then: 3-Carboxy-1-hydroxypropyl-ThPP + Enzyme N6-(lipoyl)lysine <=> [Dihydrolipoyllysine-residue succinyltransferase] S-succinyldihydrolipoyllysine + Thiamin diphosphate (R03316, EC 1.2.4.2). Catalysed by 2-oxoglutarate dehydrogenase E1 component: ATDW_02210. Alternatively: 2-Oxoglutarate + Enzyme N6-(lipoyl)lysine <=> [Dihydrolipoyllysine-residue succinyltransferase] S-succinyldihydrolipoyllysine + CO2 (R01700, EC 1.2.4.2). Catalysed by 2-oxoglutarate dehydrogenase E1 component: ATDW_02210.
(5) [Dihydrolipoyllysine-residue succinyltransferase] S-succinyldihydrolipoyllysine => Succinyl-CoA + Enzyme N6-(dihydrolipoyl)lysine. Succinyl-CoA + Enzyme N6-(dihydrolipoyl)lysine <=> CoA + [Dihydrolipoyllysine-residue succinyltransferase] S-succinyldihydrolipoyllysine (R02570, EC 2.3.1.61). Catalysed by 2-oxoglutarate dehydrogenase E2 component (dihydrolipoamide succinyltransferase): odhB (ATDW_02220).
(6) Enzyme N6-(dihydrolipoyl)lysine <=> Enzyme N6-(lipoyl)lysine. Enzyme N6-(dihydrolipoyl)lysine + NAD+ <=> Enzyme N6-(lipoyl)lysine + NADH + H+ (R07618, EC 1.8.1.4). Catalysed by dihydrolipoyl dehydrogenase: lpdA (ATDW_02260), lpdA (ATDW_29200).
(7) Succinyl-CoA <=> Succinate. ATP + Succinate + CoA <=> ADP + Orthophosphate + Succinyl-CoA (R00405, EC 6.2.1.5). Catalysed by succinyl-CoA synthetase alpha subunit: sucD (ATDW_02200); succinyl-CoA synthetase beta subunit: sucC (ATDW_02190). Alternatively: Succinyl-CoA + Acetate <=> Acetyl-CoA + Succinate (R10343, EC 2.8.3.18). Catalysed by succinyl-CoA:acetate CoA-transferase: ATDW_00400.
(8) Succinate <=> Fumarate. Quinone + Succinate <=> Hydroquinone + Fumarate (R02164, EC 1.3.5.1). Catalysed by succinate dehydrogenase flavoprotein subunit: sdhA (ATDW_01940); succinate dehydrogenase iron-sulfur subunit: ATDW_01950; succinate dehydrogenase cytochrome b subunit: sdhC (ATDW_01920); succinate dehydrogenase membrane anchor subunit: sdhD (ATDW_01930).
(9) Fumarate <=> (S)-Malate. (S)-Malate <=> Fumarate + H2O (R01082, EC 4.2.1.2). Catalysed by fumarate hydratase, class II: fumC (ATDW_16510).
(10) (S)-Malate <=> Oxaloacetate. (S)-Malate + NAD+ <=> Oxaloacetate + NADH + H+ (R00342, EC 1.1.1.37). Catalysed by malate dehydrogenase: mdh (ATDW_01890).

Tetrahydrofolate biosynthesis, GTP => THF (module M00126, complete in this genome):
(1) GTP <=> Formamidopyrimidine nucleoside triphosphate. GTP + H2O <=> Formamidopyrimidine nucleoside triphosphate (R00428, EC 3.5.4.16). Catalysed by GTP cyclohydrolase IA: folE (ATDW_16070).
(2) Formamidopyrimidine nucleoside triphosphate <=> 2,5-Diaminopyrimidine nucleoside triphosphate. Formamidopyrimidine nucleoside triphosphate + H2O <=> 2,5-Diaminopyrimidine nucleoside triphosphate + Formate (R05046, EC 3.5.4.16). Catalysed by GTP cyclohydrolase IA: folE.
(3) 2,5-Diaminopyrimidine nucleoside triphosphate <=> 2,5-Diamino-6-(5'-triphosphoryl-3',4'-trihydroxy-2'-oxopentyl)-amino-4-oxopyrimidine (R05048, EC 3.5.4.16). Catalysed by GTP cyclohydrolase IA: folE.
(4) 2,5-Diamino-6-(5'-triphosphoryl-3',4'-trihydroxy-2'-oxopentyl)-amino-4-oxopyrimidine <=> 7,8-Dihydroneopterin 3'-triphosphate. 7,8-Dihydroneopterin 3'-triphosphate + H2O <=> 2,5-Diamino-6-(5'-triphosphoryl-3',4'-trihydroxy-2'-oxopentyl)-amino-4-oxopyrimidine (R04639, EC 3.5.4.16). Catalysed by GTP cyclohydrolase IA: folE.
(5) 7,8-Dihydroneopterin 3'-triphosphate <=> Dihydroneopterin phosphate. Reaction R04638.
(6) Dihydroneopterin phosphate <=> 7,8-Dihydroneopterin. Reaction R04621.
Alternative to steps 5-6: 7,8-Dihydroneopterin 3'-triphosphate <=> 7,8-Dihydroneopterin. 7,8-Dihydroneopterin 3'-triphosphate + 3 H2O <=> 7,8-Dihydroneopterin + 3 Orthophosphate (R04620, EC 3.1.3.1). Catalysed by alkaline phosphatase: ATDW_35390.
(7) 7,8-Dihydroneopterin <=> 6-(Hydroxymethyl)-7,8-dihydropterin. 7,8-Dihydroneopterin <=> Glycolaldehyde + 6-(Hydroxymethyl)-7,8-dihydropterin (R03504, EC 4.1.2.25). Catalysed by 7,8-dihydroneopterin aldolase/epimerase/oxygenase: folB (ATDW_04810).
(8) 6-(Hydroxymethyl)-7,8-dihydropterin <=> 6-Hydroxymethyl-7,8-dihydropterin diphosphate. ATP + 6-(Hydroxymethyl)-7,8-dihydropterin <=> AMP + 6-Hydroxymethyl-7,8-dihydropterin diphosphate (R03503, EC 2.7.6.3). Catalysed by 2-amino-4-hydroxy-6-hydroxymethyldihydropteridine diphosphokinase: ATDW_29730.
(9) From the product of step 7: 6-(Hydroxymethyl)-7,8-dihydropterin <=> Dihydropteroate. 6-(Hydroxymethyl)-7,8-dihydropterin + 4-Aminobenzoate <=> Dihydropteroate + H2O (R03066, EC 2.5.1.15). Catalysed by dihydropteroate synthase: folP (ATDW_16220).
(10) From the product of step 8: 6-Hydroxymethyl-7,8-dihydropterin diphosphate <=> Dihydropteroate. 6-Hydroxymethyl-7,8-dihydropterin diphosphate + 4-Aminobenzoate <=> Diphosphate + Dihydropteroate (R03067, EC 2.5.1.15). Catalysed by dihydropteroate synthase: folP.
(11) Dihydropteroate <=> Dihydrofolate. ATP + Dihydropteroate + L-Glutamate <=> ADP + Orthophosphate + Dihydrofolate (R02237, EC 6.3.2.12, 6.3.2.17). Catalysed by dihydrofolate synthase / folylpolyglutamate synthase: ATDW_21970.
(12) Dihydrofolate <=> Tetrahydrofolate. Tetrahydrofolate + NAD+ <=> Dihydrofolate + NADH + H+ (R00936, EC 1.5.1.3). Catalysed by dihydrofolate reductase: ATDW_15760. Alternatively: Tetrahydrofolate + NADP+ <=> Dihydrofolate + NADPH + H+ (R00939, EC 1.5.1.3). Catalysed by dihydrofolate reductase: ATDW_15760.

Valine/isoleucine biosynthesis, pyruvate => valine / 2-oxobutanoate => isoleucine (module M00019, complete in this genome):
(1) Pyruvate <=> (S)-2-Acetolactate. (S)-2-Acetolactate + CO2 <=> 2 Pyruvate (R00226, EC 2.2.1.6). Catalysed by acetolactate synthase I/II/III large subunit: ilvG (ATDW_05160), ATDW_19280; acetolactate synthase II small subunit: ATDW_05150.
(2) (S)-2-Acetolactate <=> 3-Hydroxy-3-methyl-2-oxobutanoic acid (R05071, EC 1.1.1.86). Catalysed by ketol-acid reductoisomerase: ilvC (ATDW_05170), ilvC (ATDW_15740).
(3) 3-Hydroxy-3-methyl-2-oxobutanoic acid => (R)-2,3-Dihydroxy-3-methylbutanoate. (R)-2,3-Dihydroxy-3-methylbutanoate + NADP+ <=> 3-Hydroxy-3-methyl-2-oxobutanoic acid + NADPH + H+ (R04440, EC 1.1.1.86). Catalysed by ketol-acid reductoisomerase: ilvC.
Alternative to steps 2-3: (S)-2-Acetolactate => (R)-2,3-Dihydroxy-3-methylbutanoate. (R)-2,3-Dihydroxy-3-methylbutanoate + NADP+ <=> (S)-2-Acetolactate + NADPH + H+ (R04439, EC 1.1.1.86). Catalysed by ketol-acid reductoisomerase: ilvC.
(4) (R)-2,3-Dihydroxy-3-methylbutanoate <=> 3-Methyl-2-oxobutanoic acid. (R)-2,3-Dihydroxy-3-methylbutanoate <=> 3-Methyl-2-oxobutanoic acid + H2O (R04441, EC 4.2.1.9). Catalysed by dihydroxy-acid dehydratase: ilvD (ATDW_05190).
(5) 3-Methyl-2-oxobutanoic acid <=> L-Valine. L-Valine + 2-Oxoglutarate <=> 3-Methyl-2-oxobutanoic acid + L-Glutamate (R01214, EC 2.6.1.42). Catalysed by branched-chain amino acid aminotransferase: ATDW_05130.
(6) New starting compound: 2-Oxobutanoate <=> (S)-2-Aceto-2-hydroxybutanoate. Pyruvate + 2-Oxobutanoate <=> (S)-2-Aceto-2-hydroxybutanoate + CO2 (R08648, EC 2.2.1.6). Catalysed by acetolactate synthase I/II/III large subunit: ilvG, ATDW_19280; acetolactate synthase II small subunit: ATDW_05150.
(7) (S)-2-Aceto-2-hydroxybutanoate <=> (R)-3-Hydroxy-3-methyl-2-oxopentanoate (R05069, EC 1.1.1.86). Catalysed by ketol-acid reductoisomerase: ilvC.
(8) (R)-3-Hydroxy-3-methyl-2-oxopentanoate => (R)-2,3-Dihydroxy-3-methylpentanoate. (R)-2,3-Dihydroxy-3-methylpentanoate + NADP+ <=> (R)-3-Hydroxy-3-methyl-2-oxopentanoate + NADPH + H+ (R05068, EC 1.1.1.86). Catalysed by ketol-acid reductoisomerase: ilvC.
(9) (R)-2,3-Dihydroxy-3-methylpentanoate <=> (S)-3-Methyl-2-oxopentanoic acid. (R)-2,3-Dihydroxy-3-methylpentanoate <=> (S)-3-Methyl-2-oxopentanoic acid + H2O (R05070, EC 4.2.1.9). Catalysed by dihydroxy-acid dehydratase: ilvD.
(10) (S)-3-Methyl-2-oxopentanoic acid <=> L-Isoleucine. L-Isoleucine + 2-Oxoglutarate <=> (S)-3-Methyl-2-oxopentanoic acid + L-Glutamate (R02199, EC 2.6.1.42). Catalysed by branched-chain amino acid aminotransferase: ATDW_05130.

De novo purine biosynthesis, PRPP + glutamine => IMP (module M00048, complete in this genome):
(1) 5-Phospho-alpha-D-ribose 1-diphosphate + L-Glutamine <=> 5-Phosphoribosylamine. 5-Phosphoribosylamine + Diphosphate + L-Glutamate <=> L-Glutamine + 5-Phospho-alpha-D-ribose 1-diphosphate + H2O (R01072, EC 2.4.2.14). Catalysed by amidophosphoribosyltransferase: purF (ATDW_26960).
(2) 5-Phosphoribosylamine <=> 5'-Phosphoribosylglycinamide. ATP + 5-Phosphoribosylamine + Glycine <=> ADP + Orthophosphate + 5'-Phosphoribosylglycinamide (R04144, EC 6.3.4.13). Catalysed by phosphoribosylamine---glycine ligase: purD (ATDW_32500).
(3) 5'-Phosphoribosylglycinamide <=> 5'-Phosphoribosyl-N-formylglycinamide. 10-Formyltetrahydrofolate + 5'-Phosphoribosylglycinamide <=> Tetrahydrofolate + 5'-Phosphoribosyl-N-formylglycinamide (R04325, EC 2.1.2.2). Catalysed by phosphoribosylglycinamide formyltransferase 1: purN (ATDW_30260).
(4) 5'-Phosphoribosyl-N-formylglycinamide <=> 2-(Formamido)-N1-(5'-phosphoribosyl)acetamidine. ATP + 5'-Phosphoribosyl-N-formylglycinamide + L-Glutamine + H2O <=> ADP + Orthophosphate + 2-(Formamido)-N1-(5'-phosphoribosyl)acetamidine + L-Glutamate (R04463, EC 6.3.5.3). Catalysed by phosphoribosylformylglycinamidine synthase subunit PurS: purS (ATDW_30690); phosphoribosylformylglycinamidine synthase subunit PurQ / glutaminase: purQ (ATDW_30700); phosphoribosylformylglycinamidine synthase subunit PurL: purL (ATDW_30720).
(5) 2-(Formamido)-N1-(5'-phosphoribosyl)acetamidine <=> Aminoimidazole ribotide. ATP + 2-(Formamido)-N1-(5'-phosphoribosyl)acetamidine <=> ADP + Orthophosphate + Aminoimidazole ribotide (R04208, EC 6.3.3.1). Catalysed by phosphoribosylformylglycinamidine cyclo-ligase: purM (ATDW_30270).
(6) Aminoimidazole ribotide <=> 5-Carboxyamino-1-(5-phospho-D-ribosyl)imidazole. ATP + Aminoimidazole ribotide + HCO3- <=> ADP + Orthophosphate + 5-Carboxyamino-1-(5-phospho-D-ribosyl)imidazole (R07404, EC 6.3.4.18). Catalysed by 5-(carboxyamino)imidazole ribonucleotide synthase: ATDW_25040.
(7) 5-Carboxyamino-1-(5-phospho-D-ribosyl)imidazole <=> 1-(5-Phospho-D-ribosyl)-5-amino-4-imidazolecarboxylate (R07405, EC 5.4.99.18). Catalysed by 5-(carboxyamino)imidazole ribonucleotide mutase: purE (ATDW_25030).
(8) 1-(5-Phospho-D-ribosyl)-5-amino-4-imidazolecarboxylate <=> 1-(5'-Phosphoribosyl)-5-amino-4-(N-succinocarboxamide)-imidazole. ATP + 1-(5-Phospho-D-ribosyl)-5-amino-4-imidazolecarboxylate + L-Aspartate <=> ADP + Orthophosphate + 1-(5'-Phosphoribosyl)-5-amino-4-(N-succinocarboxamide)-imidazole (R04591, EC 6.3.2.6). Catalysed by phosphoribosylaminoimidazole-succinocarboxamide synthase: ATDW_30680.
(9) 1-(5'-Phosphoribosyl)-5-amino-4-(N-succinocarboxamide)-imidazole <=> 1-(5'-Phosphoribosyl)-5-amino-4-imidazolecarboxamide. 1-(5'-Phosphoribosyl)-5-amino-4-(N-succinocarboxamide)-imidazole <=> Fumarate + 1-(5'-Phosphoribosyl)-5-amino-4-imidazolecarboxamide (R04559, EC 4.3.2.2). Catalysed by adenylosuccinate lyase: ATDW_30650.
(10) 1-(5'-Phosphoribosyl)-5-amino-4-imidazolecarboxamide <=> 1-(5'-Phosphoribosyl)-5-formamido-4-imidazolecarboxamide. 10-Formyltetrahydrofolate + 1-(5'-Phosphoribosyl)-5-amino-4-imidazolecarboxamide <=> Tetrahydrofolate + 1-(5'-Phosphoribosyl)-5-formamido-4-imidazolecarboxamide (R04560, EC 2.1.2.3). Catalysed by phosphoribosylaminoimidazolecarboxamide formyltransferase / IMP cyclohydrolase: purH (ATDW_00180).
(11) 1-(5'-Phosphoribosyl)-5-formamido-4-imidazolecarboxamide <=> IMP. IMP + H2O <=> 1-(5'-Phosphoribosyl)-5-formamido-4-imidazolecarboxamide (R01127, EC 3.5.4.10). Catalysed by phosphoribosylaminoimidazolecarboxamide formyltransferase / IMP cyclohydrolase: purH.

Histidine biosynthesis, PRPP => histidine (module M00026, complete in this genome):
(1) 5-Phospho-alpha-D-ribose 1-diphosphate <=> 1-(5-Phospho-D-ribosyl)-ATP. 1-(5-Phospho-D-ribosyl)-ATP + Diphosphate <=> ATP + 5-Phospho-alpha-D-ribose 1-diphosphate (R01071, EC 2.4.2.17). Catalysed by ATP phosphoribosyltransferase: ATDW_06170.
(2) 1-(5-Phospho-D-ribosyl)-ATP <=> Phosphoribosyl-AMP. 1-(5-Phospho-D-ribosyl)-ATP + H2O <=> Phosphoribosyl-AMP + Diphosphate (R04035, EC 3.6.1.31). Catalysed by phosphoribosyl-AMP cyclohydrolase / phosphoribosyl-ATP pyrophosphohydrolase: ATDW_06110.
(3) Phosphoribosyl-AMP <=> 5-(5-Phospho-D-ribosylaminoformimino)-1-(5-phosphoribosyl)-imidazole-4-carboxamide. Phosphoribosyl-AMP + H2O <=> 5-(5-Phospho-D-ribosylaminoformimino)-1-(5-phosphoribosyl)-imidazole-4-carboxamide (R04037, EC 3.5.4.19). Catalysed by phosphoribosyl-AMP cyclohydrolase / phosphoribosyl-ATP pyrophosphohydrolase: ATDW_06110.
(4) 5-(5-Phospho-D-ribosylaminoformimino)-1-(5-phosphoribosyl)-imidazole-4-carboxamide <=> N-(5'-Phospho-D-1'-ribulosylformimino)-5-amino-1-(5''-phospho-D-ribosyl)-4-imidazolecarboxamide (R04640, EC 5.3.1.16). Catalysed by phosphoribosylformimino-5-aminoimidazole carboxamide ribotide isomerase: hisA (ATDW_06130).
(5) N-(5'-Phospho-D-1'-ribulosylformimino)-5-amino-1-(5''-phospho-D-ribosyl)-4-imidazolecarboxamide <=> D-erythro-1-(Imidazol-4-yl)glycerol 3-phosphate. N-(5'-Phospho-D-1'-ribulosylformimino)-5-amino-1-(5''-phospho-D-ribosyl)-4-imidazolecarboxamide + L-Glutamine <=> D-erythro-1-(Imidazol-4-yl)glycerol 3-phosphate + 1-(5'-Phosphoribosyl)-5-amino-4-imidazolecarboxamide + L-Glutamate (R04558, EC 4.3.2.10). Catalysed by imidazole glycerol-phosphate synthase subunit HisF: hisF (ATDW_06120); imidazole glycerol-phosphate synthase subunit HisH: hisH (ATDW_06140).
(6) D-erythro-1-(Imidazol-4-yl)glycerol 3-phosphate <=> 3-(Imidazol-4-yl)-2-oxopropyl phosphate. D-erythro-1-(Imidazol-4-yl)glycerol 3-phosphate <=> 3-(Imidazol-4-yl)-2-oxopropyl phosphate + H2O (R03457, EC 4.2.1.19). Catalysed by imidazoleglycerol-phosphate dehydratase / histidinol-phosphatase: hisB (ATDW_06150).
(7) 3-(Imidazol-4-yl)-2-oxopropyl phosphate <=> L-Histidinol phosphate. L-Histidinol phosphate + 2-Oxoglutarate <=> 3-(Imidazol-4-yl)-2-oxopropyl phosphate + L-Glutamate (R03243, EC 2.6.1.9). Catalysed by histidinol-phosphate aminotransferase: ATDW_03410.
(8) L-Histidinol phosphate <=> L-Histidinol. L-Histidinol phosphate + H2O <=> L-Histidinol + Orthophosphate (R03013, EC 3.1.3.15). Catalysed by imidazoleglycerol-phosphate dehydratase / histidinol-phosphatase: hisB.
(9) L-Histidinol <=> L-Histidinal. L-Histidinol + NAD+ <=> L-Histidinal + NADH + H+ (R03012, EC 1.1.1.23). Catalysed by histidinol dehydrogenase: hisD (ATDW_06160).
(10) L-Histidinal <=> L-Histidine. L-Histidinal + H2O + NAD+ <=> L-Histidine + NADH + H+ (R01163, EC 1.1.1.23). Catalysed by histidinol dehydrogenase: hisD.

Lysine biosynthesis, succinyl-DAP pathway, aspartate => lysine (module M00016, complete in this genome):
(1) L-Aspartate <=> 4-Phospho-L-aspartate. ATP + L-Aspartate <=> ADP + 4-Phospho-L-aspartate (R00480, EC 2.7.2.4). Catalysed by aspartate kinase: ATDW_23380.
(2) 4-Phospho-L-aspartate <=> L-Aspartate 4-semialdehyde. Reaction R02291.
(3) L-Aspartate 4-semialdehyde <=> (2S,4S)-4-Hydroxy-2,3,4,5-tetrahydrodipicolinate. L-Aspartate 4-semialdehyde + Pyruvate <=> (2S,4S)-4-Hydroxy-2,3,4,5-tetrahydrodipicolinate + H2O (R10147, EC 4.3.3.7). Catalysed by 4-hydroxy-tetrahydrodipicolinate synthase: ATDW_29760.
(4) (2S,4S)-4-Hydroxy-2,3,4,5-tetrahydrodipicolinate <=> 2,3,4,5-Tetrahydrodipicolinate. 2,3,4,5-Tetrahydrodipicolinate + NAD+ + H2O <=> (2S,4S)-4-Hydroxy-2,3,4,5-tetrahydrodipicolinate + NADH + H+ (R04198, EC 1.17.1.8). Catalysed by 4-hydroxy-tetrahydrodipicolinate reductase: dapB (ATDW_01560). Alternatively: 2,3,4,5-Tetrahydrodipicolinate + NADP+ + H2O <=> (2S,4S)-4-Hydroxy-2,3,4,5-tetrahydrodipicolinate + NADPH + H+ (R04199, EC 1.17.1.8). Catalysed by 4-hydroxy-tetrahydrodipicolinate reductase: dapB.
(5) 2,3,4,5-Tetrahydrodipicolinate <=> N-Succinyl-2-L-amino-6-oxoheptanedioate. Succinyl-CoA + 2,3,4,5-Tetrahydrodipicolinate + H2O <=> CoA + N-Succinyl-2-L-amino-6-oxoheptanedioate (R04365, EC 2.3.1.117). Catalysed by 2,3,4,5-tetrahydropyridine-2,6-dicarboxylate N-succinyltransferase: dapD (ATDW_15720).
(6) N-Succinyl-2-L-amino-6-oxoheptanedioate <=> N-Succinyl-LL-2,6-diaminoheptanedioate. N-Succinyl-LL-2,6-diaminoheptanedioate + 2-Oxoglutarate <=> N-Succinyl-2-L-amino-6-oxoheptanedioate + L-Glutamate (R04475, EC 2.6.1.17). Catalysed by acetylornithine/N-succinyldiaminopimelate aminotransferase: ATDW_03430; N-succinyldiaminopimelate aminotransferase: ATDW_11310.
(7) N-Succinyl-LL-2,6-diaminoheptanedioate <=> LL-2,6-Diaminoheptanedioate. N-Succinyl-LL-2,6-diaminoheptanedioate + H2O <=> Succinate + LL-2,6-Diaminoheptanedioate (R02734, EC 3.5.1.18). Catalysed by succinyl-diaminopimelate desuccinylase: dapE (ATDW_06980).
(8) LL-2,6-Diaminoheptanedioate <=> meso-2,6-Diaminoheptanedioate (R02735, EC 5.1.1.7). Catalysed by diaminopimelate epimerase: ATDW_02390.
(9) meso-2,6-Diaminoheptanedioate <=> L-Lysine. meso-2,6-Diaminoheptanedioate <=> L-Lysine + CO2 (R00451, EC 4.1.1.20). Catalysed by diaminopimelate decarboxylase: lysA (ATDW_03570).

Deoxyribonucleotide biosynthesis, ADP/GDP/CDP/UDP => dATP/dGTP/dCTP/dUTP (module M00053, complete in this genome):
(1) ADP <=> dADP. dADP + Thioredoxin disulfide + H2O <=> Thioredoxin + ADP (R02017, EC 1.17.4.1). Catalysed by ribonucleoside-diphosphate reductase alpha chain: ATDW_02570, ATDW_30170, ATDW_35950; ribonucleoside-diphosphate reductase beta chain: ATDW_03290.
(2) dADP <=> dATP. ATP + dADP <=> ADP + dATP (R01137, EC 2.7.4.6). Catalysed by nucleoside-diphosphate kinase: ndk (ATDW_30290).
(3) New starting compound: GDP <=> dGDP. dGDP + Thioredoxin disulfide + H2O <=> GDP + Thioredoxin (R02019, EC 1.17.4.1). Catalysed by ribonucleoside-diphosphate reductase alpha chain: ATDW_02570, ATDW_30170, ATDW_35950; ribonucleoside-diphosphate reductase beta chain: ATDW_03290.
(4) dGDP <=> dGTP. ATP + dGDP <=> ADP + dGTP (R01857, EC 2.7.4.6). Catalysed by nucleoside-diphosphate kinase: ndk.
(5) New starting compound: CDP <=> dCDP. dCDP + Thioredoxin disulfide + H2O <=> Thioredoxin + CDP (R02024, EC 1.17.4.1). Catalysed by ribonucleoside-diphosphate reductase alpha chain: ATDW_02570, ATDW_30170, ATDW_35950; ribonucleoside-diphosphate reductase beta chain: ATDW_03290.
(6) dCDP <=> dCTP. ATP + dCDP <=> ADP + dCTP (R02326, EC 2.7.4.6). Catalysed by nucleoside-diphosphate kinase: ndk.
(7) New starting compound: UDP <=> dUDP. dUDP + Thioredoxin disulfide + H2O <=> Thioredoxin + UDP (R02018, EC 1.17.4.1). Catalysed by ribonucleoside-diphosphate reductase alpha chain: ATDW_02570, ATDW_30170, ATDW_35950; ribonucleoside-diphosphate reductase beta chain: ATDW_03290.
(8) dUDP <=> dUTP. ATP + dUDP <=> ADP + dUTP (R02331, EC 2.7.4.6). Catalysed by nucleoside-diphosphate kinase: ndk.

PreQ1 biosynthesis, GTP => 7-Aminomethyl-7-deazaguanine (module M00988, complete in this genome):
(1) GTP <=> Formamidopyrimidine nucleoside triphosphate. Reaction R00428 (folE), as in step 1 of module M00126.
(2) Formamidopyrimidine nucleoside triphosphate <=> 2,5-Diaminopyrimidine nucleoside triphosphate. Reaction R05046 (folE), as in step 2 of module M00126.
(3) 2,5-Diaminopyrimidine nucleoside triphosphate <=> 2,5-Diamino-6-(5'-triphosphoryl-3',4'-trihydroxy-2'-oxopentyl)-amino-4-oxopyrimidine. Reaction R05048 (folE), as in step 3 of module M00126.
(4) 2,5-Diamino-6-(5'-triphosphoryl-3',4'-trihydroxy-2'-oxopentyl)-amino-4-oxopyrimidine <=> 7,8-Dihydroneopterin 3'-triphosphate. Reaction R04639 (folE), as in step 4 of module M00126.
(5) 7,8-Dihydroneopterin 3'-triphosphate <=> 6-Carboxy-5,6,7,8-tetrahydropterin. 7,8-Dihydroneopterin 3'-triphosphate + H2O <=> 6-Carboxy-5,6,7,8-tetrahydropterin + Acetaldehyde + Triphosphate (R09959, EC 4.1.2.50). Catalysed by 6-pyruvoyltetrahydropterin/6-carboxytetrahydropterin synthase: ATDW_04820.
(6) 6-Carboxy-5,6,7,8-tetrahydropterin <=> 7-Carboxy-7-carbaguanine. 6-Carboxy-5,6,7,8-tetrahydropterin <=> 7-Carboxy-7-carbaguanine + Ammonia (R10002, EC 4.3.99.3). Catalysed by 7-carboxy-7-deazaguanine synthase: queE (ATDW_26580).
(7) 7-Carboxy-7-carbaguanine <=> 7-Cyano-7-carbaguanine. 2 ATP + Ammonia + 7-Carboxy-7-carbaguanine <=> 2 AMP + 2 Diphosphate + 7-Cyano-7-carbaguanine (R09978, EC 6.3.4.20). Catalysed by 7-cyano-7-deazaguanine synthase: queC (ATDW_26570).
(8) 7-Cyano-7-carbaguanine <=> 7-Aminomethyl-7-carbaguanine. 7-Aminomethyl-7-carbaguanine + 2 NADP+ <=> 7-Cyano-7-carbaguanine + 2 NADPH + 2 H+ (R07605, EC 1.7.1.13). Catalysed by 7-cyano-7-deazaguanine reductase: queF (ATDW_16720).

Shikimate pathway, phosphoenolpyruvate + erythrose-4P => chorismate (module M00022, complete in this genome):
(1) Phosphoenolpyruvate + D-Erythrose 4-phosphate <=> 2-Dehydro-3-deoxy-D-arabino-heptonate 7-phosphate. Phosphoenolpyruvate + D-Erythrose 4-phosphate + H2O <=> 2-Dehydro-3-deoxy-D-arabino-heptonate 7-phosphate + Orthophosphate (R01826, EC 2.5.1.54). Catalysed by 3-deoxy-7-phosphoheptulonate synthase: ATDW_13590.
(2) 2-Dehydro-3-deoxy-D-arabino-heptonate 7-phosphate <=> 3-Dehydroquinate. 2-Dehydro-3-deoxy-D-arabino-heptonate 7-phosphate <=> 3-Dehydroquinate + Orthophosphate (R03083, EC 4.2.3.4). Catalysed by 3-dehydroquinate synthase: ATDW_32850.
(3) 3-Dehydroquinate <=> 3-Dehydroshikimate. 3-Dehydroquinate <=> 3-Dehydroshikimate + H2O (R03084, EC 4.2.1.10). Catalysed by 3-dehydroquinate dehydratase II: aroQ (ATDW_30110).
(4) 3-Dehydroshikimate <=> Shikimate. Shikimate + NADP+ <=> 3-Dehydroshikimate + NADPH + H+ (R02413, EC 1.1.1.25). Catalysed by shikimate dehydrogenase: ATDW_00760.
(5) Shikimate <=> Shikimate 3-phosphate. ATP + Shikimate <=> ADP + Shikimate 3-phosphate (R02412, EC 2.7.1.71). Catalysed by shikimate kinase: ATDW_32840.
